Pyruvate metabolism in Cutibacterium acnes HL036PA1
Subsystem of AGORA2 Cutibacterium acnes HL036PA1, a genome-scale metabolic model of Cutibacterium acnes HL036PA1, version 2.01. It holds 21 reactions and 26 genes.

reaction | equation | compartment | EC | gene rule | PMID
AACGLYDH: aldehyde dehydrogenase (aminoacetaldehyde, nad[c]) | Aminoacetaldehyde + H2O + NAD+ ⇌ Glycine + 2 H+ + NADH | cytosol | 1.2.1.3 | WP_002516030.1 | -
ACTNR: (R)-Acetoin racemase | (R)-Acetoin ⇌ (S)-Acetoin | cytosol | - | WP_002516775.1 or HMPREF9604_RS01860 | -
AKGS: 2-Oxogluterate synthase | CO2 + NADH + Succinyl-CoA → 2-Oxoglutarate + CoA + NAD+ | cytosol | 1.2.4.2, 1.8.1.4, 2.3.1.61 | HMPREF9604_RS01560 or HMPREF9604_RS01560 | -
ALCD19: alcohol dehydrogenase (glycerol) | D-Glyceraldehyde + H+ + NADH ⇌ Glycerol + NAD+ | cytosol | 1.1.1.1 | WP_002529727.1 or HMPREF9604_RS07560 or WP_002515577.1 or HMPREF9604_RS05520 or HMPREF9604_RS10035 or HMPREF9604_RS02480 | -
DHAPT: Dihydroxyacetone phosphotransferase | glycerone + Phosphoenolpyruvate → Dihydroxyacetone phosphate + Pyruvate | cytosol | 2.7.1.121 | HMPREF9604_RS06590 or HMPREF9604_RS06590 or HMPREF9604_RS06585 or HMPREF9604_RS06580 | -
LDH_D: D-Lactate Dehydrogenase | D-lactate + NAD+ ⇌ H+ + NADH + Pyruvate | cytosol | 1.1.1.28 | HMPREF9604_RS10025 or HMPREF9604_RS10025 | -
PFL: pyruvate formate lyase | CoA + Pyruvate → Acetyl-CoA + Formate | cytosol | 2.3.1.54 | - | -
ACALD: acetaldehyde dehydrogenase (acetylating) | Acetaldehyde + CoA + NAD+ ⇌ Acetyl-CoA + H+ + NADH | cytosol | 1.2.1.10 | - | -
ACCOACL: Acetyl-CoA:carbon-dioxide ligase (ADP-forming) | Acetyl-CoA + Carboxybiotin-carboxyl-carrier protein → Holocarboxylase (biotin covalent bound to Lys residue of apoC) + Malonyl-CoA | cytosol | 6.4.1.2 | HMPREF9604_RS05955 and HMPREF9604_RS05955 | -
POR4: Pyruvate-flavodoxin oxidoreductase (EC 1.2.7.-) | Acetyl-CoA + CO2 + Reduced ferredoxin ⇌ CoA + Oxidized ferredoxin + H+ + Pyruvate | cytosol | 1.2.7.1 | HMPREF9604_RS08225 | -
POX: pyruvate oxidase | H2O + Pyruvate + Ubiquinone-8 → Acetate + CO2 + Ubiquinol-8 | cytosol | 1.2.2.2 | HMPREF9604_RS10450 | -
ACKr: acetate kinase | Acetate + ATP ⇌ Acetyl phosphate + ADP | cytosol | 2.7.2.1 | - | -
PTAr: phosphotransacetylase | Acetyl-CoA + phosphate ⇌ Acetyl phosphate + CoA | cytosol | 2.3.1.8 | - | -
PPIACPT: Pyrophosphate:acetate phosphotransferase | Acetate + Diphosphate → Acetyl phosphate + phosphate | cytosol | - | WP_002515151.1 or HMPREF9604_RS04770 | -
PYROX: pyruvate oxidase | H+ + O2 + phosphate + Pyruvate → Acetyl phosphate + CO2 + Hydrogen peroxide | cytosol | 1.2.3.3 | WP_002516994.1 | -
D_LACD: D-Lactate dehydrogenase irreversible | 2 Ferricytochrome c + D-lactate → 2 Ferrocytochrome C + 2 H+ + Pyruvate | cytosol | 1.1.2.4, 1.1.2.5 | HMPREF9604_RS10025 | -
LACL: S lactate acetaldehyde lyase formate forming | L-lactate → Acetaldehyde + Formate | cytosol | - | HMPREF9604_RS01785 or HMPREF9604_RS05470 | -
LDH_D2: D-lactate dehydrogenase | D-lactate + Ubiquinone-8 → Pyruvate + Ubiquinol-8 | cytosol | 1.1.2.4 | HMPREF9604_RS10025 | -
L_LACD: L-Lactate dehydrogenase, irreversible | 2 Ferricytochrome c + L-lactate → 2 Ferrocytochrome C + 2 H+ + Pyruvate | cytosol | - | HMPREF9604_RS03385 or HMPREF9604_RS07500 or WP_002529933.1 or HMPREF9604_RS06610 | -
L_LACD2: L-Lactate dehydrogenase (ubiquinone) | L-lactate + Ubiquinone-8 → Pyruvate + Ubiquinol-8 | cytosol | 1.1.2.3 | HMPREF9604_RS06610 or HMPREF9604_RS07500 or WP_002529933.1 or HMPREF9604_RS03385 | -
L_LACD3: L-Lactate dehydrogenase (menaquinone) | L-lactate + Menaquinone 8 → Menaquinol 8 + Pyruvate | cytosol | 1.1.2.3 | HMPREF9604_RS06610 or HMPREF9604_RS03385 or WP_002529933.1 or HMPREF9604_RS07500 | -